A KEGG organism pathway
Organism: Neorhizobium sp. NCHU2750 (Prokaryotes > Bacteria > Alphaproteobacteria > Neorhizobium)
The steps and any description are KEGG's general ones. This genome's genes are matched to them by orthology.

[Reactions]
  Methylphosphonate => alpha-D-Ribose 1-methylphosphonate 5-triphosphate. ATP + Methylphosphonate <=> alpha-D-Ribose 1-methylphosphonate 5-triphosphate + Adenine (R10185, EC 2.7.8.37). Catalysed by alpha-D-ribose 1-methylphosphonate 5-triphosphate synthase subunit PhnL: phnL (NCHU2750_39220); alpha-D-ribose 1-methylphosphonate 5-triphosphate synthase subunit PhnI: phnI (NCHU2750_39250); alpha-D-ribose 1-methylphosphonate 5-triphosphate synthase subunit PhnH: phnH (NCHU2750_39260); alpha-D-ribose 1-methylphosphonate 5-triphosphate synthase subunit PhnG: phnG (NCHU2750_39270).
  alpha-D-Ribose 1-methylphosphonate 5-triphosphate => alpha-D-Ribose 1-methylphosphonate 5-phosphate. alpha-D-Ribose 1-methylphosphonate 5-triphosphate + H2O <=> alpha-D-Ribose 1-methylphosphonate 5-phosphate + Diphosphate (R10186, EC 3.6.1.63). Catalysed by alpha-D-ribose 1-methylphosphonate 5-triphosphate diphosphatase: phnM (NCHU2750_10530), phnM (NCHU2750_39150).
  alpha-D-Ribose 1-methylphosphonate 5-phosphate => Methane + alpha-D-Ribose 1,2-cyclic phosphate 5-phosphate. alpha-D-Ribose 1-methylphosphonate 5-phosphate + S-Adenosyl-L-methionine + Reduced acceptor <=> alpha-D-Ribose 1,2-cyclic phosphate 5-phosphate + Methane + L-Methionine + 5'-Deoxyadenosine + Acceptor (R10204, EC 4.7.1.1). Catalysed by alpha-D-ribose 1-methylphosphonate 5-phosphate C-P lyase: phnJ (NCHU2750_39240).
  alpha-D-Ribose 1,2-cyclic phosphate 5-phosphate => D-Ribose 1,5-bisphosphate. alpha-D-Ribose 1,2-cyclic phosphate 5-phosphate + H2O <=> D-Ribose 1,5-bisphosphate (R10205, EC 3.1.4.55). Catalysed by phosphoribosyl 1,2-cyclic phosphate phosphodiesterase: NCHU2750_17780.

Name of this pathway: Phosphonate and phosphinate metabolism - Neorhizobium sp. NCHU2750
KEGG pathway nen00440
Class: Metabolism > Metabolism of other amino acids
